One subsystem of P1_H7 (Mvgnu/glyclact), a genome-scale metabolic model of an organism or community that the file does not name: 7 reactions and 4 genes.
The model file names no subsystems; reactions are grouped by the subsystem or pathway that their identifiers have in BiGG, VMH, KEGG or MetaCyc, so a group may be only a fragment of its pathway.

- Cellobiose + H2O => 2 D-Glucose in the extracellular space. Beta glucosidase  cellobiose (EC 3.2.1.21, 3.2.1.74), encoded by HAJMIJPP_01950 or HAJMIJPP_02666.
- H2O + Alpha Methyl D glucoside => D-Glucose + Methanol in the extracellular space. Beta glucosidase  methyl alpha D glucoside (EC 3.2.1.21), encoded by HAJMIJPP_01950.
- H2O + Beta Methylglucoside => D-Glucose + Methanol in the extracellular space. Beta glucosidase (EC 3.2.1.21), encoded by HAJMIJPP_01950.
- Formamide + H2O => Formate + Ammonium in the cytosol. FORAMD (EC 3.5.1.49), encoded by HAJMIJPP_00829.
- ATP + D Gluconate <=> 6-Phospho-D-gluconate + ADP + H+ in the cytosol. Gluconokinase (EC 2.7.1.12), no gene assigned.
- 2-Methylcitrate <=> Methylisocitrate in the cytosol. Methyl cis aconitase, no gene assigned.
- H2O + Salicin 6-phosphate => 2 Hydroxymethyl phenol + D-Glucose 6-phosphate in the cytosol. Salicin 6 phosphate glucohydrolase (EC 3.2.1.86), encoded by HAJMIJPP_03763.

Genes: HAJMIJPP_01950, HAJMIJPP_02666, HAJMIJPP_00829, HAJMIJPP_03763

Subsystem: Carbohydrates and related molecules